One subsystem of Lactobacillus reuteri strain 114g (Tjmoutinho/Lactobacillus), a genome-scale metabolic model of Limosilactobacillus reuteri: 3 reactions and 4 genes.
The model file names no subsystems; reactions are grouped by the subsystem or pathway that their identifiers have in BiGG, VMH, KEGG or MetaCyc, so a group may be only a fragment of its pathway.

1. glutamate racemase, EC 5.1.1.3
   L-Glutamate <-> D-Glutamate  (cytosol)
   Genes: (1598_._326_._peg_._1613 or 1598_._326_._peg_._26) or 1598_._326_._peg_._625

2. UDP-N-acetylmuramoyl-L-alanine:D-glutamate ligase(ADP-forming), EC 6.3.2.9
   ATP + D-Glutamate + UDP-N-acetylmuramoyl-L-alanine -> ADP + Phosphate + H+ + UDP-N-acetylmuramoyl-L-alanyl-D-glutamate  (cytosol)
   Genes: 1598_._326_._peg_._604

3. UDP-N-acetylmuramate:L-alanine ligase (ADP-forming), EC 6.3.2.8
   ATP + L-Alanine + UDP-MurNAc -> ADP + Phosphate + H+ + UDP-N-acetylmuramoyl-L-alanine  (cytosol)

Subsystem: D-Glutamine and D-glutamate metabolism